One subsystem of . (ModelSEED/MicrobiomeNotebooks), a genome-scale metabolic model of Alistipes shahii WAL 8301: 7 reactions and 6 genes.
The model file names no subsystems; reactions are grouped by the subsystem or pathway that their identifiers have in BiGG, VMH, KEGG or MetaCyc, so a group may be only a fragment of its pathway.

- H+ + D-methylmalonyl-CoA => CO2 + Propionyl-CoA in the cytosol. (S)-methylmalonyl-CoA carboxy-lyase (propanoyl-CoA-forming) (EC 4.1.1.41, 4.1.1.94, 7.2.4.3), encoded by PBKEAC_14445 and PBKEAC_14430.
- Formate + Propionyl-CoA => CoA + 2-Oxobutyrate in the cytosol. propanoyl-CoA:formate C-propanoyltransferase (EC 2.3.1.-, 2.3.1.54), no gene assigned.
- CoA + 2-Oxobutyrate + 2 Oxidizedferredoxin => CO2 + H+ + Propionyl-CoA + 2 Reducedferredoxin in the cytosol. 2-oxobutanoate:ferredoxin 2-oxidoreductase (CoA-propanoylating) (EC 1.2.7.1, 1.2.7.2), encoded by PBKEAC_12250.
- Glycerone-phosphate => Phosphate + 2-Oxopropanal in the cytosol. glycerone-phosphate phosphate-lyase (methylglyoxal-forming) (EC 4.2.3.3), encoded by PBKEAC_00125.
- NADPH + H+ + 2-Oxopropanal <=> NADP + Acetol in the cytosol. aldose reductase (methylglyoxal) (EC 1.1.1.-), encoded by PBKEAC_03290.
- CoA + Propionyladenylate => AMP + H+ + Propionyl-CoA in the cytosol. Propionyladenylate:CoA propionyltransferase (EC 6.2.1.1, 6.2.1.17), encoded by PBKEAC_04480.
- NADH + H+ + Propanal <=> NAD + Optal in the cytosol. Propane-1,3-diol:NAD+ 1-oxidoreductase (EC 1.1.1.1, 1.1.1.202), encoded by PBKEAC_03290.

Genes: PBKEAC_14445, PBKEAC_14430, PBKEAC_00125, PBKEAC_04480, PBKEAC_03290, PBKEAC_12250

Subsystem: Propanoate metabolism